A KEGG organism pathway
Organism: Immundisolibacter cernigliae (Prokaryotes > Bacteria > other Gammaproteobacteria > Immundisolibacter)
Projected from a reference pathway through KEGG orthologs, so not all of it need apply to this organism.

Reaction sequence 1
Step 1: Sulfate => Adenylyl sulfate. ATP + Sulfate <=> Diphosphate + Adenylyl sulfate (R00529, EC 2.7.7.4). Catalysed by bifunctional enzyme CysN/CysC: PG2T_07880; sulfate adenylyltransferase subunit 2: PG2T_07885.
Step 2: Adenylyl sulfate => 3'-Phosphoadenylyl sulfate. ATP + Adenylyl sulfate <=> ADP + 3'-Phosphoadenylyl sulfate (R00509, EC 2.7.1.25). Catalysed by bifunctional enzyme CysN/CysC: PG2T_07880.
Step 3: 3'-Phosphoadenylyl sulfate => Sulfite. Thioredoxin + 3'-Phosphoadenylyl sulfate <=> Thioredoxin disulfide + Sulfite + Adenosine 3',5'-bisphosphate (R02021, EC 1.8.4.8). Catalysed by phosphoadenosine phosphosulfate reductase: PG2T_07855.
Step 4: Sulfite => Hydrogen sulfide. Hydrogen sulfide + 3 NADP+ + 3 H2O <=> Sulfite + 3 NADPH + 3 H+ (R00858, EC 1.8.1.2). Catalysed by sulfite reductase (NADPH) flavoprotein alpha-component: PG2T_07845; sulfite reductase (NADPH) hemoprotein beta-component: PG2T_07850.

Further reactions
Hydrogen sulfide => L-Cysteine. O-Acetyl-L-serine + Hydrogen sulfide <=> L-Cysteine + Acetate (R00897, EC 2.5.1.47). Catalysed by cysteine synthase: PG2T_02745, PG2T_11205.

Name of this pathway: Sulfur cycle - Immundisolibacter cernigliae
KEGG pathway gbi01320
Class: Pathway map

Modules complete in this genome
Assimilatory sulfate reduction, sulfate => H2S (M00176)
